# Nitrogen metabolism - Salmonella enterica subsp. enterica serovar Choleraesuis
KEGG pathway sec00910
Organism: Salmonella enterica subsp. enterica serovar Choleraesuis (Prokaryotes > Bacteria > Enterobacteria > Salmonella)
Genes are placed on KEGG's reference pathway by orthology. The organism may not use every step.
Class: Metabolism > Energy metabolism

The biological process of the nitrogen cycle is a complex interplay among different microorganisms catalyzing different reactions, where nitrogen is found in various oxidation states ranging from +5 in nitrate to -3 in ammonia. The core nitrogen cycle involves four reduction pathways and two oxidation pathways. Nitrogen fixation is the process of reducing atmospheric molecular nitrogen to ammonia, a biologically useful reduced form incorporated into amino acids and other vital compounds. The ability of fixing atmospheric nitrogen by the nitrogenase enzyme complex is present in restricted prokaryotes (diazotrophs). The other reduction pathways are assimilatory nitrate reduction and dissimilatory nitrate reduction both for conversion to ammonia, and denitrification. Denitrification is a respiration in which nitrate or nitrite is reduced as a terminal electron acceptor under low oxygen or anoxic conditions, producing gaseous nitrogen compounds (N2, NO and N2O) to the atmosphere. The two oxidation pathways are nitrification and anaerobic ammonium oxidation (anammox). Nitrification is the oxidation of ammonia (NH3) with oxygen into nitrite followed by the oxidation of nitrite into nitrate. The first step is performed by ammonia-oxidizing microorganisms (e.g., Nitrosomonas and Nitrosococcus) and the second step by nitrite-oxidizing microorganisms (e.g., Nitrobacter). Anammox is a biochemical process of oxidizing ammonium (NH4+) into dinitrogen gas (N2) using nitrite as an electron acceptor. It occurs in the anammoxosome, a membrane bound compartment inside the cytoplasm, of anammox bacteria (e.g., Planctomycetes).

Dissimilatory nitrate reduction, nitrate => ammonia (module M00530, complete in this genome):
1) Nitrate => Nitrite. Nitrite + Acceptor + H2O <=> Nitrate + Reduced acceptor (R00798, EC 1.7.99.-). Catalysed by nitrate reductase / nitrite oxidoreductase, alpha subunit: narG (SCH_1758); nitrate reductase / nitrite oxidoreductase, beta subunit: narY (SCH_1577), narH (SCH_1757); nitrate reductase gamma subunit: narV (SCH_1578), narI (SCH_1755); nitrate reductase (cytochrome): napA (SCH_2264); nitrate reductase (cytochrome), electron transfer subunit: napB (SCH_2261). Alternatively: Nitrate + Hydroquinone <=> Nitrite + Quinone + H2O (R09497, EC 1.7.5.1). Catalysed by nitrate reductase / nitrite oxidoreductase, alpha subunit: narG; nitrate reductase / nitrite oxidoreductase, beta subunit: narY, narH; nitrate reductase gamma subunit: narV, narI. Alternatively: 2 Ferrocytochrome + Nitrate <=> 2 Ferricytochrome + Nitrite + H2O (R03071, EC 1.9.6.1). Catalysed by nitrate reductase (cytochrome): napA.
2) Nitrite => Ammonia. Ammonia + 3 NAD+ + 2 H2O <=> Nitrite + 3 NADH + 3 H+ (R00787, EC 1.7.1.15). Catalysed by nitrite reductase (NADH) large subunit: nirB (SCH_3408); nitrite reductase (NADH) small subunit: nirD (SCH_3409). Alternatively: Ammonia + 2 H2O + 6 Ferricytochrome c <=> Nitrite + 6 Ferrocytochrome c + 6 H+ (R05712, EC 1.7.2.2). Catalysed by nitrite reductase (cytochrome c-552): nrfA (SCH_4156).

Further reactions:
Carbamoyl phosphate => Carbamate. ATP + Carbamate <=> ADP + Carbamoyl phosphate (R01395, EC 2.7.2.2). Catalysed by carbamate kinase: arcC (SCH_0571), arcC (SCH_4320).
Ammonia => L-Glutamine. ATP + L-Glutamate + Ammonia <=> ADP + Orthophosphate + L-Glutamine (R00253, EC 6.3.1.2). Catalysed by glutamine synthetase: glnA (SCH_3899).
L-Glutamate <=> Ammonia. L-Glutamate + NAD+ + H2O <=> 2-Oxoglutarate + Ammonia + NADH + H+ (R00243, EC 1.4.1.3). Catalysed by glutamate dehydrogenase (NAD(P)+): gdh (SCH_1788).
L-Glutamate <=> Ammonia. L-Glutamate + NADP+ + H2O <=> 2-Oxoglutarate + Ammonia + NADPH + H+ (R00248, EC 1.4.1.13, 1.4.1.3, 1.4.1.4). Catalysed by glutamate dehydrogenase (NAD(P)+): gdh; glutamate dehydrogenase (NADP+): gdhA (SCH_1321); glutamate synthase (NADPH) large chain: gltB (SCH_3268); glutamate synthase (NADPH) small chain: gltD (SCH_3269).
L-Glutamine => L-Glutamate. 2 L-Glutamate + NADP+ <=> L-Glutamine + 2-Oxoglutarate + NADPH + H+ (R00114, EC 1.4.1.13). Catalysed by glutamate synthase (NADPH) large chain: gltB; glutamate synthase (NADPH) small chain: gltD.
CO2 => HCO3-. HCO3- + H+ <=> CO2 + H2O (R10092, EC 4.2.1.1). Catalysed by carbonic anhydrase: yadF (SCH_0171), mig5 (SCH_V48).
Hydroxylamine => Ammonia. Ammonia + NAD+ + H2O <=> Hydroxylamine + NADH + H+ (R00143, EC 1.7.99.1). Catalysed by hydroxylamine reductase: hcp (SCH_0892).

Other genes on the map:
narU (SCH_1576): MFS transporter, NNP family, nitrate/nitrite transporter [K02575]
narK (SCH_1759): MFS transporter, NNP family, nitrate/nitrite transporter [K02575]

Modules complete in this genome:
Dissimilatory nitrate reduction, nitrate => ammonia (M00530)
